Mycoplasma_genitalium_G-37_SEED_model (yw595/SEED): genome-scale metabolic model of Mycoplasmoides genitalium
File Seed243273.1.xml in the GitHub repository yw595/SEED.

The model has 369 reactions, 463 metabolites and 218 genes. Metabolites by compartment: cytosol 336, extracellular 127.
The model file names no subsystems; reactions are grouped by the subsystem or pathway that their identifiers have in BiGG, VMH, KEGG or MetaCyc, so a group may be only a fragment of its pathway.

Subsystems (reactions, genes):
- Reactions with no subsystem: 86, 19
- Transport: 67, 19
- Exchange and demand reactions: 64, 0
- pyrimidine conversions: 19, 11
- Purine conversions: 13, 6
- Purine metabolism: 10, 6
- Pyrimidine metabolism: 7, 6
- Nicotinate and nicotinamide metabolism: 6, 3
- Glycolysis and Gluconeogenesis: 4, 4
- Folate Biosynthesis: 4, 4
- NAD and NADP cofactor biosynthesis global: 4, 4
- Pentose phosphate pathway: 4, 3
- Glycerol and Glycerol-3-phosphate Uptake and Utilization: 4, 4
- MLST: 4, 3
- Amino sugar and nucleotide sugar metabolism: 4, 2
- Pyruvate metabolism II: acetyl-CoA, acetogenesis from pyruvate: 3, 3
- Formaldehyde assimilation: Ribulose monophosphate pathway: 3, 2
- Deoxyribose and Deoxynucleoside Catabolism: 3, 2
- One carbon pool by folate: 3, 1
- Macromolecule biosynthesis: 3, 106
- Riboflavin, FMN and FAD metabolism: 2, 1
- Glycolysis / Gluconeogenesis: 2, 2
- Vitamin B6 metabolism: 2, 1
- Pyruvate metabolism: 2, 1
- Alanine, aspartate and glutamate metabolism: 2, 1
- Serine-glyoxylate cycle: 1, 1
- Propanediol utilization: 1, 1
- Fermentations: Mixed acid: 1, 1
- De Novo Purine Biosynthesis: 1, 1
- TCA Cycle: 1, 1
- Glutathione metabolism: 1, 3
- Fructose utilization: 1, 1
- Coenzyme A Biosynthesis: 1, 1
- tRNA processing: 1, 3
- LOS core oligosaccharide biosynthesis: 1, 1
- Glycerophospholipid metabolism: 1, 1
- Threonine anaerobic catabolism gene cluster: 1, 1
- Fructose and mannose metabolism: 1, 1
- One-carbon metabolism by tetrahydropterines: 1, 1
- Pyruvate metabolism I: anaplerotic reactions, PEP: 1, 1
- N-linked Glycosylation in Bacteria: 1, 1
- Methionine Biosynthesis: 1, 1
- Glu-tRNA(Gln) transamidation: 1, 1
- Mevalonate Branch of Isoprenoid Biosynthesis: 1, 1
- Fatty Acid Biosynthesis FASII: 1, 1
- Fermentations: Lactate: 1, 1
- D-ribose utilization: 1, 1
- (aminomethyl)phosphonate degradation: 1, 1
- Lipoic acid metabolism: 1, 1
- Pyridoxin (Vitamin B6) Biosynthesis: 1, 1
- ATP biosynthesis: 1, 8
- sedoheptulose bisphosphate bypass: 1, 1
- Sucrose Metabolism: 1, 1
- superpathway of phospholipid biosynthesis I (bacteria): 1, 2
- Mannose Metabolism: 1, 1
- D-Tagatose and Galactitol Utilization: 1, 2
- glycerol degradation I: 1, 1
- Cysteine and methionine metabolism: 1, 1
- Hexitol degradation: 1, 1
- Calvin-Benson cycle: 1, 1
- Valine, leucine and isoleucine biosynthesis: 1, 0
- Arginine and proline metabolism: 1, 0
- Lysine biosynthesis: 1, 0
- Nitrogen metabolism: 1, 0
- aminopropanol phosphate biosynthesis II: 1, 0
- Tropane, piperidine and pyridine alkaloid biosynthesis: 1, 0
- Lysine degradation: 1, 0
- Carbon fixation in photosynthetic organisms: 1, 1
- glycerol degradation V: 1, 2

Biomass reaction Biomass: 35.2379 H2O + 40.0531 ATP + 0.0151446 NAD + 0.0151446 NADP + 0.0151446 CoA + 0.0151446 FAD + 0.0151446 Pyridoxal phosphate + 0.0151446 S-Adenosyl-L-methionine + 0.303346 L-Glutamate + 0.0151446 Mn2+ + 0.475734 Glycine + 0.0151446 Zn2+ + 0.310965 L-Alanine + 0.0655116 GTP + 0.376206 L-Lysine + 0.172388 L-Aspartate + 0.0151446 Sulfate + 0.224771 L-Arginine + 0.0403616 CTP + 0.303346 L-Glutamine + 0.251915 L-Serine + 0.0151446 Cu2+ + 0.13191 L-Methionine + 0.0436068 UTP + 0.0151446 Ca2+ + 0.0633359 L-Tryptophan + 0.20477 L-Phenylalanine + 0.129053 L-Tyrosine + 0.0661932 L-Cysteine + 0.0151446 Tetrahydrofolate + 0.0151446 Cl- + 0.403826 L-Leucine + 0.0134616 dATP + 0.0151446 Putrescine + 0.095242 L-Histidine + 0.18715 L-Proline + 0.172388 L-Asparagine + 0.0151446 Co2+ + 0.357634 L-Valine + 0.217152 L-Threonine + 0.0151446 10-Formyltetrahydrofolate + 0.0151446 K+ + 0.0151446 Riboflavin + 0.00624556 dGTP + 0.0151446 Mg_Mg + 0.0151446 Spermidine + 0.314298 L-Isoleucine + 0.0151446 5-Methyltetrahydrofolate + 0.00624556 dCTP + 0.0134616 TTP + 0.0151446 Fe2+ + 0.0151446 fe3 + 0.0187434 tcam + 0.0151446 ACP + Protein biosynthesis + DNA replication + RNA transcription => 40 ADP + 39.9849 Phosphate + 0.163408 PPi + 40 H+ + Biomass + 0.0151446 apo-ACP